Reactions with no subsystem in Streptococcus mutans 4VF1
Subsystem of AGORA2 Streptococcus mutans 4VF1, a genome-scale metabolic model of Streptococcus mutans 4VF1, version 2.01. It holds 13 reactions and 16 genes.

1. ATP synthase (four protons for one ATP), EC 3.6.3.14
   ADP [cytosol] + 4 H+ [extracellular space] + phosphate [cytosol] -> ATP [cytosol] + H2O [cytosol] + 3 H+ [cytosol]
   Genes: unknown gene and SMU36_RS05340 and SMU36_RS05345 and (I6L88_RS02085 or SMU36_RS05325) and unknown genes and SMU36_RS05330 and SMU36_RS05335

2. cytochrome oxidase bd (ubiquinol-8: 2 protons), EC 1.10.3.14
   2 H+ [cytosol] + 0.5 O2 [cytosol] + Ubiquinol-8 [cytosol] -> H2O [cytosol] + 2 H+ [extracellular space] + Ubiquinone-8 [cytosol]
   Genes: (SMU36_RS00820 or SMU36_RS02850) and unknown genes and SMU36_RS00825 and unknown genes

3. Fe2 NAD oxidoreductase
   2 Fe2+ + H+ + NAD+ <-> 2 Fe3+ + NADH  (cytosol)
   Genes: SMU36_RS08355

4. bio1
   0.0079397 10-Formyltetrahydrofolate + 0.0079397 2-Demethylmenaquinone 8 + 0.0079397 5-Methyltetrahydrofolate + 0.0079397 acyl carrier protein + 0.0018061 Peptidoglycan polymer (n subunits) + 0.0079397 Adenosylcobalamin + 0.0018061 Anteisoheptadecanoyllipoteichoic acid (n=24), linked, unsubstituted + 0.0018061 Anteisoheptadecanoyllipoteichoic acid (n=24), linked, N-acetyl-D-glucosamine + 0.0018061 Anteisoheptadecanoyllipoteichoic acid (n=24), linked, D-alanine substituted + 0.0018061 Anteisoheptadecanoyllipoteichoic acid (n=24), linked, glucose substituted + 0.26756 L-alanine + 0.0079397 S-Adenosyl-L-methionine + 0.1934 L-arginine + 0.14833 L-asparagine + 0.14833 L-aspartate + 41.2914 ATP + 0.0079397 calcium(2+) + 0.0079397 Chloride + 0.0085871 cardiolipin (tetraoctadecanoyl, n-C18:0) + 0.0085871 cardiolipin (14-methyl-hexadecanoyl, anteiso-C17) + 0.0085871 cardiolipin (15-methyl-hexadecanoyl, iso-C17) + 0.0079397 CoA + 0.0079397 Co2+ + 0.026124 CTP + 0.0079397 Cu2+ + 0.056954 L-cysteine + 0.01704 dATP + 0.009837 dCTP + 0.009837 dGTP + DNA replication + 0.01704 dTTP + 0.0079397 FAD + 0.0079397 Fe2+ + 0.0079397 Fe3+ + 0.261 L-glutamine + 0.261 L-glutamate + 0.40933 Glycine + 0.0018061 glycerol teichoic acid (n=45), linked, unsubstituted + 0.0018061 glycerol teichoic acid (n=45), linked, D-ala substituted + 0.0018061 glycerol teichoic acid (n=45), linked, glucose substituted + 0.0079397 Reduced glutathione + 0.042403 GTP + 41.257 H+ + 0.081948 L-histidine + 0.0018061 Isoheptadecanoyllipoteichoic acid (n=24), linked, unsubstituted + 0.0018061 Isoheptadecanoyllipoteichoic acid (n=24), linked, N-acetyl-D-glucosamine + 0.0018061 Isoheptadecanoyllipoteichoic acid (n=24), linked, D-alanine substituted + 0.0018061 Isoheptadecanoyllipoteichoic acid (n=24), linked, glucose substituted + 0.27043 L-isoleucine + 0.0079397 potassium + 0.34746 L-leucine + 0.3237 L-lysine + 0.1135 L-methionine + 0.0079397 magnesium + 0.0079397 Mn2+ + 0.0079397 Menaquinone 8 + 0.0079397 NAD+ + 0.0079397 NADP+ + 0.0085871 phosphatidylethanolamine (dioctadecanoyl, n-C18:0) + 0.0085871 Phosphatidylethanolamine (14-methyl-hexadecanoyl, anteiso-C17) + 0.0085871 Phosphatidylethanolamine (15-methyl-hexadecanoyl, iso-C17) + 0.0085871 Phosphatidylglycerol (dioctadecanoyl, n-C18:0) + 0.0085871 Phosphatidylglycerol (14-methyl-hexadecanoyl, anteiso-C17) + 0.0085871 Phosphatidylglycerol (15-methyl-hexadecanoyl, iso-C17) + 0.17619 L-phenylalanine + 0.0079397 Protoheme + 0.16103 L-proline + Protein biosynthesis + 0.0079397 Putrescine + 0.0079397 Pyridoxal 5-phosphate + 0.0079397 Ubiquinone-8 + 0.0079397 Riboflavin + RNA transcription + 0.21675 L-serine + 0.0079397 Siroheme + 0.0079397 sulfate + 0.0079397 Spermidine + 0.0018061 Stearoyllipoteichoic acid (n=24), linked, unsubstituted + 0.0018061 Stearoyllipoteichoic acid (n=24), linked, N-acetyl-D-glucosamine + 0.0018061 Stearoyllipoteichoic acid (n=24), linked, D-alanine substituted + 0.0018061 Stearoyllipoteichoic acid (n=24), linked, glucose substituted + 0.0018061 minor teichoic acid (acetylgalactosamine glucose phosphate, n=30) + 0.0079397 5,6,7,8-Tetrahydrofolate + 0.0079397 Thiamine diphosphate + 0.18684 L-threonine + 0.054496 L-tryptophan + 0.11104 L-tyrosine + 0.0018061 Undecaprenyl diphosphate + 0.028225 UTP + 0.30772 L-valine + 0.0079397 Zinc -> 0.0072242 Peptidoglycan polymer (n-1 subunits) + 41.257 ADP + 0.0079397 apoprotein + Produced biomass + 0.0079397 Cobinamide + 0.0079397 5,6-Dimethylbenzimidazole + 45.354 H2O + 41.2491 phosphate + 0.1849 Diphosphate  (cytosol)

5. flavin reductase (NAD), EC 1.5.1.36, 1.5.1.41
   H+ + NADH + Riboflavin -> NAD+ + Reduced riboflavin  (cytosol)
   Genes: SMU36_RS05590

6. ferredoxin oxidoreductase, EC 1.18.1.2
   Reduced ferredoxin + NADP+ <-> Oxidized ferredoxin + H+ + NADPH  (cytosol)
   Genes: WP_002267229.1

7. NADH dehydrogenase (menaquinone-8 & 0 protons), EC 1.6.5.3
   H+ + Menaquinone 8 + NADH -> Menaquinol 8 + NAD+  (cytosol)
   Genes: I6L88_RS06350 or WP_032528026.1

8. NADH dehydrogenase (ubiquinone-8 ), EC 1.6.5.3
   H+ + NADH + Ubiquinone-8 -> NAD+ + Ubiquinol-8  (cytosol)
   Genes: WP_032528026.1 or I6L88_RS06350

9. NADH dehydrogenase (ubiquinone-8 & 3.5 protons), EC 1.6.5.3
   4.5 H+ [cytosol] + NADH [cytosol] + Ubiquinone-8 [cytosol] -> 3.5 H+ [extracellular space] + NAD+ [cytosol] + Ubiquinol-8 [cytosol]
   Genes: nox

10. NADH dehydrogenase (menaquinone-8 & 2 protons), EC 1.6.5.3
   3 H+ [cytosol] + Menaquinone 8 [cytosol] + NADH [cytosol] -> 2 H+ [extracellular space] + Menaquinol 8 [cytosol] + NAD+ [cytosol]
   Genes: nox

11. NADH dehydrogenase (demethylmenaquinone-8 & 2.8 protons), EC 1.6.5.3
   2-Demethylmenaquinone 8 [cytosol] + 3.8 H+ [cytosol] + NADH [cytosol] -> 2-Demethylmenaquinol 8 [cytosol] + 2.8 H+ [extracellular space] + NAD+ [cytosol]
   Genes: nox

12. NADH dehydrogenase (demethylmenaquinone-8 & 0 protons), EC 1.6.5.3
   2-Demethylmenaquinone 8 + H+ + NADH -> 2-Demethylmenaquinol 8 + NAD+  (cytosol)
   Genes: WP_032528026.1 or I6L88_RS06350

13. sn-glycerol 3-phosphate:quinone oxidoreductase
   Glycerol 3-phosphate + Chinone <-> Dihydroxyacetone phosphate + Hydroquinone  (cytosol)
   Genes: WP_002275621.1

Genes: SMU36_RS05340, SMU36_RS05345, I6L88_RS02085, SMU36_RS05325, SMU36_RS05330, SMU36_RS05335, SMU36_RS00820, SMU36_RS02850, SMU36_RS00825, SMU36_RS08355, SMU36_RS05590, WP_002267229.1, I6L88_RS06350, WP_032528026.1, nox, WP_002275621.1